One subsystem of Roseibacterium-elongatum (paromita98/RECONSTRUCTION-OF-GENOME-SCALE-METABOLIC-MODEL), a genome-scale metabolic model of Roseicyclus elongatus: 10 reactions and 8 genes.

1. hydrogen-carbonate:L-glutamine amido-ligase (ADP-forming, carbamate-phosphorylating), EC 6.3.5.5, 2.7.2.9
   H2O + 2 ATP + L-Glutamine + H2CO3 => Phosphate + 2 H+ + 2 ADP + L-Glutamate + Carbamoylphosphate  (cytosol)
   Genes: NZ_CP004372_1_2000218_1999097 and NZ_CP004372_1_249061_252318

2. Acetyl-CoA:L-glutamate N-acetyltransferase, EC 2.3.1.1
   L-Glutamate + Acetyl-CoA => H+ + CoA + N-Acetyl-L-glutamate  (cytosol)
   Genes: NZ_CP004372_1_945091_943859

3. ATP:N-acetyl-L-glutamate 5-phosphotransferase, EC 2.7.2.8
   ATP + N-Acetyl-L-glutamate <=> ADP + n-acetylglutamyl-phosphate  (cytosol)
   Genes: NZ_CP004372_1_1561543_1560686

4. N-acetyl-L-glutamate-5-semialdehyde:NADP+ 5-oxidoreductase (phosphrylating), EC 1.2.1.38
   Phosphate + NADP + 2-Acetamido-5-oxopentanoate <=> H+ + NADPH + n-acetylglutamyl-phosphate  (cytosol)

5. N2-Acetyl-L-ornithine:L-glutamate N-acetyltransferase, EC 2.3.1.35
   L-Glutamate + N-Acetylornithine => N-Acetyl-L-glutamate + Ornithine  (cytosol)
   Genes: NZ_CP004372_1_945091_943859

6. Carbamoyl-phosphate:L-ornithine carbamoyltransferase, EC 2.1.3.3
   Carbamoylphosphate + Ornithine => Phosphate + H+ + Citrulline  (cytosol)
   Genes: NZ_CP004372_1_1842337_1841414

7. L-Citrulline:L-aspartate ligase (AMP-forming), EC 6.3.4.5
   ATP + Citrulline + L-Aspartate => PPi + 2 H+ + AMP + L-Argininosuccinate  (cytosol)
   Genes: NZ_CP004372_1_1138587_1137379

8. 2-(Nomega-L-arginino)succinate arginine-lyase (fumarate-forming), EC 4.3.2.1
   L-Argininosuccinate <=> Fumarate + L-Arginine  (cytosol)
   Genes: NZ_CP004372_1_1464061_1465437

9. N2-Acetyl-L-ornithine:2-oxoglutarate aminotransferase, EC 2.6.1.11, 2.6.1.69
   2-Oxoglutarate + N-Acetylornithine <=> L-Glutamate + 2-Acetamido-5-oxopentanoate  (cytosol)
   Genes: NZ_CP004372_1_1843574_1842396

10. rxn07456, EC 6.3.5.5, 2.7.2.9
   NH3 + 2 ATP + H2CO3 => Phosphate + 2 H+ + 2 ADP + Carbamoylphosphate  (cytosol)
   Genes: NZ_CP004372_1_2000218_1999097 and NZ_CP004372_1_249061_252318

Genes: NZ_CP004372_1_945091_943859, NZ_CP004372_1_2000218_1999097, NZ_CP004372_1_249061_252318, NZ_CP004372_1_1464061_1465437, NZ_CP004372_1_1842337_1841414, NZ_CP004372_1_1138587_1137379, NZ_CP004372_1_1843574_1842396, NZ_CP004372_1_1561543_1560686

Subsystem: L-arginine biosynthesis II (acetyl cycle)